One subsystem of Path2Models BMID000000142262, a genome-scale metabolic model of Dehalococcoides mccartyi DCMB5: 13 reactions and 8 genes.
The model assigns no subsystems; reactions are grouped by the KEGG pathway of their KEGG reaction, so a group may be only a fragment of its pathway. Arrows are two-way because the pipeline did not curate directions.

- H(+) + (6R)-5,10-methylenetetrahydrofolate + dUMP + NADPH ⇌ dTMP + NADP(+) + (6S)-5,6,7,8-tetrahydrofolate in the intracellular. 5,10-methylenetetrahydrofolate,NADPH:dUMP C-methyltransferase (EC 2.1.1.148), encoded by dcmb_1343. KEGG R06613.
- (6R)-5,10-methylenetetrahydrofolate + dUMP ⇌ dTMP + dihydrofolate(2-) in the intracellular. 5,10-Methylenetetrahydrofolate:dUMP C-methyltransferase (EC 2.1.1.45), encoded by dcmb_786. KEGG R02101.
- (6R)-5,10-methylenetetrahydrofolate + NADP(+) ⇌ (6R)-5,10-methenyltetrahydrofolate + NADPH in the intracellular. 5,10-methylenetetrahydrofolate:NADP+ oxidoreductase (EC 1.5.1.5), encoded by dcmb_670. KEGG R01220.
- H2O + (6R)-5,10-methenyltetrahydrofolate ⇌ H(+) + 10-formyltetrahydrofolate(2-) in the intracellular. 5,10-Methenyltetrahydrofolate 5-hydrolase (decyclizing) (EC 3.5.4.9, 6.3.4.3), encoded by dcmb_670. KEGG R01655.
- 10-formyltetrahydrofolate(2-) + 5-amino-1-(5-phospho-D-ribosyl)imidazole-4-carboxamide(2-) ⇌ 5-formamido-1-(5-phospho-D-ribosyl)imidazole-4-carboxamide(2-) + (6S)-5,6,7,8-tetrahydrofolate in the intracellular. 10-Formyltetrahydrofolate:5'-phosphoribosyl-5-amino-4-imidazolecarboxamide formyltransferase (EC 2.1.2.3), encoded by dcmb_1276 or dcmb_673. KEGG R04560.
- (6R)-5,10-methylenetetrahydrofolate + H2O + glycine ⇌ L-serine + (6S)-5,6,7,8-tetrahydrofolate in the intracellular. 5,10-Methylenetetrahydrofolate:glycine hydroxymethyltransferase (EC 2.1.2.1), encoded by dcmb_448. KEGG R00945.
- H2O + 10-formyltetrahydrofolate(2-) ⇌ H(+) + formate + (6S)-5,6,7,8-tetrahydrofolate in the intracellular. 10-Formyltetrahydrofolate amidohydrolase (EC 3.5.1.10), encoded by dcmb_1100. KEGG R00944.
- ATP + formate + (6S)-5,6,7,8-tetrahydrofolate ⇌ 10-formyltetrahydrofolate(2-) + ADP + phosphate in the intracellular. Formate:tetrahydrofolate ligase (ADP-forming) (EC 3.5.4.9, 6.3.4.3), encoded by dcmb_673 or dcmb_1276. KEGG R00943.
- (6S)-5,6,7,8-tetrahydrofolate + N-formylmethionyl-tRNA(fMet) ⇌ 10-formyltetrahydrofolate(2-) + Met-tRNA(Met) in the intracellular. 10-Formyltetrahydrofolate:L-methionyl-tRNA N-formyltransferase (EC 2.1.2.9), encoded by dcmb_1528. KEGG R03940.
- H(+) + N(2)-formyl-N(1)-(5-phospho-D-ribosyl)glycinamide(2-) + (6S)-5,6,7,8-tetrahydrofolate ⇌ 10-formyltetrahydrofolate(2-) + N(1)-(5-phospho-D-ribosyl)glycinamide(1-) in the intracellular. 10-Formyltetrahydrofolate:5'-phosphoribosylglycinamide formyltransferase (EC 2.1.2.2), encoded by dcmb_1276 or dcmb_673. KEGG R04325.
- D-alanine zwitterion + (6R)-5,10-methylenetetrahydrofolate + H2O ⇌ 2-methylserine zwitterion + (6S)-5,6,7,8-tetrahydrofolate in the intracellular. 5,10-Methylenetetrahydrofolate:D-alanine 2-hydroxymethyltransferase (EC 2.1.2.7), encoded by dcmb_448. KEGG R01225.
- NH4(+) + dihydrolipoylprotein + (6R)-5,10-methylenetetrahydrofolate ⇌ (6S)-5,6,7,8-tetrahydrofolate + S(8)-aminomethyldihydrolipoylprotein in the intracellular. S-aminomethyldihydrolipoylprotein:(6S)-tetrahydrofolate aminomethyltransferase (ammonia-forming) (EC 2.1.2.10), encoded by dcmb_448. KEGG R04125.
- (6R)-5,10-methylenetetrahydrofolate + NAD(+) ⇌ NADH(2-) + (6R)-5,10-methenyltetrahydrofolate in the intracellular. 5,10-methylenetetrahydrofolate:NAD+ oxidoreductase (EC 1.5.1.15, 1.5.1.5), encoded by dcmb_670. KEGG R01218.

Subsystem: One carbon pool by folate